all_models_refined (auz107/DS_Lab): Reactions with no subsystem
Organism: Pseudomonas aeruginosa
50 reactions.

- 1,3-Diaminopropane + H2O + O2 => 3-aminopropanaldehyde + H+ + Hydrogen peroxide + Ammonium in the cytosol. 1,3-diaminopropane oxidase, no gene assigned.
- beta-hydroxydecanoyl-beta-hydroxydecanoyl-S-CoA + H2O => 3-hydroxydecanoyl-3-hydroxydecanoate + CoA in the cytosol. unknown enzyme, no gene assigned.
- 4-Aminobutanal => 1-pyrroline + H+ + H2O in the cytosol. 4-aminobutanoate cyclization reaction, no gene assigned.
- 5-Methylthioadenosine [cytosol] => 5-Methylthioadenosine [extracellular space]. 5mta transport irreversible, extracellular, no gene assigned.
- trans-But-2-enoyl-CoA + H+ + NADH <=> Butanoyl-CoA + NAD+ in the cytosol. acyl-CoA dehydrogenase (butanoyl-CoA) (EC 1.3.1.44, 1.3.1.9, 1.3.99.2), no gene assigned.
- Butanoyl-CoA + FAD + H2O + NAD+ => Acetoacetyl-CoA + FADH2 + H+ + NADH in the cytosol. fatty acid oxidation (Butanoyl-CoA ), no gene assigned.
- Acetate [extracellular space] + H+ [extracellular space] <=> Acetate [cytosol] + H+ [cytosol]. acetate transport in/out via proton symport, no gene assigned.
- Allantoin + H2O => Allantoate + H+ in the cytosol. allantoinase (EC 3.5.2.5), no gene assigned.
- ATP + H2O => ADP + H+ + Phosphate in the cytosol. ATP maintenance requirment (EC 3.6.1.15, 3.6.1.3, 3.6.1.5), no gene assigned.
- (R,R)-2,3-Butanediol [extracellular space] + H+ [extracellular space] <=> (R,R)-2,3-Butanediol [cytosol] + H+ [cytosol]. Butanediol transport in/out via proton symport, no gene assigned.
- CO2 [extracellular space] <=> CO2 [cytosol]. CO2 transport out via diffusion, no gene assigned.
- 5'-Deoxyadenosine [cytosol] <=> 5'-Deoxyadenosine [extracellular space]. deoxyadenosine transport, no gene assigned.
- 2,3-Dihydroxybenzoate + ATP + H+ <=> (2,3-Dihydroxybenzoyl)adenylate + Diphosphate in the cytosol. 2,3-dihydroxybenzoate adenylate synthase (EC 2.7.7.58), no gene assigned.
- 1,5-Diaminopentane + O2 => H+ + Hydrogen peroxide + Ammonium + I-piperideine in the cytosol. Diamine oxidase, no gene assigned.
- 2 H2O + I-piperideine => delta-aminovalerate in the cytosol. delta-aminovalerate synthesis, no gene assigned.
- 2-Oxoglutarate + delta-aminovalerate => L-Glutamate + glutarate semialdehyde + 2 H+ in the cytosol. delta-aminovalerate aminotransferase, no gene assigned.
- 0.045754 5-Methyltetrahydrofolate + 0.007686 Pseudomonas aeruginosa LPS core + KDO2-lipidA + 4.5e-05 Acetyl-CoA + 0.446559 L-Alanine + 0.000915 AMP + 0.25714 L-Arginine + 0.20955 L-Asparagine + 0.20955 L-Aspartate + 41.8483 ATP + 9.6e-05 cardiolipin + 5e-06 CoA + 0.1153 CTP + 0.079612 L-Cysteine + 0.022602 dATP + 0.023243 dCTP + 0.023243 dGTP + 0.022602 dTTP + 4.5e-05 FAD + 0.22877 L-Glutamine + 0.22877 L-Glutamate + 0.532577 Glycine + 0.140922 Glycogen C6H10O5 + 0.185761 GTP + 41.6918 H2O + 0.082357 L-Histidine + 0.252562 L-Isoleucine + 0.391654 L-Leucine + 0.298316 L-Lysine + 0.133601 L-Methionine + 0.001967 NAD+ + 4.5e-05 NADH + 0.000118 NADP+ + 0.000366 NADPH + 0.001462 phosphatidylethanolamine + 0.025256 Peptidoglycan subunit of Escherichia coli + 0.000353 phosphatidylglycerol + 0.161054 L-Phenylalanine + 1e-06 Protoheme + 0.192166 L-Proline + 3.9e-05 phosphatidylserine + 0.032027 Putrescine + 0.18759 L-Serine + 0.006405 Spermidine + 2e-06 Succinyl-CoA + 0.220534 L-Threonine + 0.049414 L-Tryptophan + 0.119875 L-Tyrosine + 0.002745 UDPglucose + 0.124451 UTP + 0.367862 L-Valine => 41.6918 ADP + 41.6914 H+ + 41.6936 Phosphate + 0.668191 Diphosphate in the cytosol. Pseudomonas biomass w/ heme, no gene assigned.
- 3-Phosphohydroxypyruvate + L-Glutamate => 2-Oxoglutarate + O-Phospho-L-serine in the cytosol. phosphoserine transaminase (EC 2.6.1.52), no gene assigned.
- 1.5 3-Phospho-D-glycerate + 3.7 Acetyl-CoA + 1.1 2-Oxoglutarate + 41.3 ATP + 0.4 D-Erythrose 4-phosphate + 0.1 D-Fructose 6-phosphate + 0.1 Glyceraldehyde 3-phosphate + 0.2 D-Glucose 6-phosphate + 3.5 NAD+ + 18.2 NADPH + 1.8 Oxaloacetate + 0.5 Phosphoenolpyruvate + 2.8 Pyruvate + 0.9 alpha-D-Ribose 5-phosphate => 41.3 ADP + 3.7 CoA + 9 H+ + 3.5 NADH + 18.2 NADP+ + 41.3 Phosphate in the cytosol. Biomass reaction for E coli precursor (core) growth, no gene assigned. Closed in the default model.
- H2O + O-Phospho-L-serine => Phosphate + L-Serine in the cytosol. phosphoserine phosphatase (L-serine) (EC 3.1.3.3), no gene assigned.
- glutarate semialdehyde + H2O + NAD+ => Glutarate + 2 H+ + NADH in the cytosol. glutarate-semialdehyde dehydrogenase, no gene assigned.
- ATP + CoA + Glutarate => ADP + Glutaryl-CoA + Phosphate in the cytosol. glutaryl-coa synthetase, no gene assigned.
- Ethanol [extracellular space] <=> Ethanol [cytosol]. ethanol transport in/out via diffusion, no gene assigned.
- L-Glutamate 5-semialdehyde <=> 1-Pyrroline-5-carboxylate + H+ + H2O in the cytosol. L-glutamate 5-semialdehyde dehydratase (spontaneous), no gene assigned.
- Glycolaldehyde [extracellular space] <=> Glycolaldehyde [cytosol]. Glycoaldehydye reversible transport, no gene assigned.
- ATP + D-Glucose 1-phosphate + H+ => ADPglucose + Diphosphate in the cytosol. glucose-1-phosphate adenylyltransferase (EC 2.7.7.27), no gene assigned.
- Glutarate [extracellular space] + H+ [extracellular space] => Glutarate [cytosol] + H+ [cytosol]. glutarate transport via h+ symport, no gene assigned.
- Glycerol [cytosol] <=> Glycerol [extracellular space]. glycerol transport in/out via diffusion reversible, no gene assigned.
- H2O [extracellular space] <=> H2O [cytosol]. H2O transport via diffusion, no gene assigned.
- 6,7-Dihydrobiopterin + H+ + NADPH => NADP+ + Tetrahydrobiopterin in the cytosol. NADPH:6,7-dihydropteridine oxidoreductase, no gene assigned.
- H2O + homoserine lactone => L-Homoserine in the cytosol. homoserine lactonase, no gene assigned.
- (R)-Methylmalonyl-CoA <=> (S)-Methylmalonyl-CoA in the cytosol. methylmalonyl-CoA epimerase (EC 5.1.99.1), no gene assigned.
- (R)-Methylmalonyl-CoA => Succinyl-CoA in the cytosol. methylmalonyl-CoA mutase, no gene assigned.
- N2 [cytosol] <=> N2 [extracellular space]. nitrogen transport diffusion, no gene assigned.
- H+ + Ammonium hydroxide <=> H2O + Ammonium in the cytosol. NH4OH dissociation, no gene assigned.
- O2 [extracellular space] <=> O2 [cytosol]. O2 transport in via diffusion, no gene assigned.
- Pseudomonas aeruginosa LPS core precursor 4 + KDO2-lipidA + 2 dTDP-6-deoxy-L-mannose => Pseudomonas aeruginosa LPS core precursor 5 + KDO2-lipidA + 2 dTDP in the cytosol. L-rhamnotransferase, no gene assigned.
- Pseudomonas aeruginosa LPS core precursor 7 + KDO2-lipidA + L-Alanine + Carbamoyl phosphate => Pseudomonas aeruginosa LPS core + KDO2-lipidA + H2O + Phosphate in the cytosol. Pseudomonas aeruginosa LPS lumped L-ala and CONH2 addition reaction, no gene assigned.
- Pseudomonas aeruginosa LPS core + KDO2-lipidA + Rha-(a1,2)-Rha-(a1,3)-Rha-(a1,3)-Rha-(a1,3)-N-acetylglucosamine pyrophosphorylundecaprenol => Pseudomonas aeruginosa A-band lipopolysaccharide + Undecaprenyl diphosphate in the cytosol. Pseudomonas aeruginosa LPS A-band synthesis, no gene assigned.
- UDP-2-NH-(3OH-C12:0),3-O-(3OH-C10:0)glucosamine + H2O => Pseudomonas aeruginosa Lipid X + 2 H+ + UMP in the cytosol. UDP-sugar hydrolase, no gene assigned.
- 3-Phospho-D-glycerate + NAD+ => 3-Phosphohydroxypyruvate + H+ + NADH in the cytosol. phosphoglycerate dehydrogenase (EC 1.1.1.95), no gene assigned.
- H+ [extracellular space] + L-Phenylalanine [extracellular space] <=> H+ [cytosol] + L-Phenylalanine [cytosol]. L-phenylalanine transport in/out via proton symport, no gene assigned.
- Protoporphyrinogen IX => 6 H+ + Protoporphyrin in the cytosol. protoporphyrinogen oxidase anaerobic, no gene assigned.
- Undecaprenyl-diphospho-N-acetylmuramoyl-(N-acetylglucosamine)-L-alanyl-D-glutamyl-meso-2,6-diaminopimeloyl-D-alanyl-D-alanine => H+ + Peptidoglycan subunit of Escherichia coli + Undecaprenyl diphosphate in the cytosol. Peptidoglycan subunit synthesis, no gene assigned.
- 2-heptyl-3-hydroxy-4-quinolone [cytosol] <=> 2-heptyl-3-hydroxy-4-quinolone [extracellular space]. PQS release, no gene assigned.
- H+ [extracellular space] + Pyruvate [extracellular space] <=> H+ [cytosol] + Pyruvate [cytosol]. pyruvate reversible transport via proton symport, no gene assigned.
- ATP [cytosol] + H2O [cytosol] + L-Serine [extracellular space] => ADP [cytosol] + H+ [cytosol] + Phosphate [cytosol] + L-Serine [cytosol]. L-Serine transport via ABC system, no gene assigned.
- NAD+ + L-Threonine => L-2-Amino-3-oxobutanoate + H+ + NADH in the cytosol. L-threonine dehydrogenase (w/ AOBUTDs) (EC 1.1.1.103), no gene assigned.
- UDP-N-acetyl-D-mannosamine (2NAc3N) acid => UDP-N-acetyl-D-mannosamine (2NAc(CH3C=NH)) acid in the cytosol. UDP-N-acetyl-mannosamine (2NAc3N) acid (CH3C=NH) addase, no gene assigned.
- beta-Alanine [extracellular space] + H+ [extracellular space] => beta-Alanine [cytosol] + H+ [cytosol]. beta-Alanine transport in via proton symport, no gene assigned.